Vitamin C metabolism in Homo sapiens
Subsystem of Male whole body metabolic reconstruction, Harvetta. (Digital-Metabolic-Twin-Centre/gpuGEM), a genome-scale metabolic model of Homo sapiens. It holds 49 reactions and 10 genes.

1. Dehydroascorbate Reductase (sIEC_DASCBR), EC 1.6.5.4
   Hydrogen Ion + NADPH + Dehydroascorbic acid → NADP + Ascorbic acid  (cytosol)
   Genes: GLRX or GLRX2 or GLRX2

2. Dehydroascorbate Reductase (Colon_DASCBR), EC 1.6.5.4
   NADPH + Dehydroascorbic acid → NADP + Ascorbic acid  (cytosol)
   Genes: GLRX or GLRX2 or GLRX2

3. D-Glucuronolactone:NAD+ Oxidoreductase (Colon_GLACO), EC 1.2.1.3
   2 H2O + NAD + "D-Glucurono-6,3-lactone" → 3 Hydrogen Ion + NADH + Glucaric acid  (cytosol)
   Genes: ALDH9A1 or ALDH1A3 or ALDH3A2 or ALDH1A2 or ALDH3A1 or ALDH1A2 or ALDH1A1 or ALDH3B1 or ALDH1A2 or ALDH3B2

4. "Uronolactonase, Endoplasmic Reticulum" (Colon_UROLACer), EC 3.1.1.19
   Hydrogen Ion + D-Glucuronic acid ⇌ H2O + "D-Glucurono-6,3-lactone"  (endoplasmic reticulum)

5. L-Dehydroascorbate Lactonohydrolase (Liver_DASCBH), EC 3.1.1.17
   H2O + Dehydroascorbic acid → Hydrogen Ion + "2,3-Diketo-L-gulonate"  (cytosol)

6. "2, 3-Dioxo-L-Gulonate:Hydrogen Peroxide Oxireductase" (Liver_DOGULNO1)
   Hydrogen peroxide + "2,3-Diketo-L-gulonate" → 2 Hydrogen Ion + Oxalic acid + Threonic acid  (cytosol)

7. Dehydroascorbate Reductase (Liver_DASCBR), EC 1.6.5.4
   NADPH + Dehydroascorbic acid → NADP + Ascorbic acid  (cytosol)
   Genes: GLRX or GLRX2 or GLRX2

8. Dehydroascorbate Reductase (Gall_DASCBR), EC 1.6.5.4
   NADPH + Dehydroascorbic acid → NADP + Ascorbic acid  (cytosol)
   Genes: GLRX or GLRX2 or GLRX2

9. Dehydroascorbate Reductase (Pancreas_DASCBR), EC 1.6.5.4
   NADPH + Dehydroascorbic acid → NADP + Ascorbic acid  (cytosol)
   Genes: GLRX or GLRX2 or GLRX2

10. Glutathione Dehydrogenase (Dehydroascorbate Reductase) (Pancreas_GTHDH)
   Dehydroascorbic acid + 2 Glutathione → Hydrogen Ion + Ascorbic acid + Oxidized glutathione  (cytosol)

11. Dehydroascorbate Reductase (Kidney_DASCBR), EC 1.6.5.4
   NADPH + Dehydroascorbic acid → NADP + Ascorbic acid  (cytosol)
   Genes: GLRX or GLRX2 or GLRX2

12. D-Glucuronolactone:NAD+ Oxidoreductase (Kidney_GLACO), EC 1.2.1.3
   2 H2O + NAD + "D-Glucurono-6,3-lactone" → 3 Hydrogen Ion + NADH + Glucaric acid  (cytosol)
   Genes: ALDH9A1 or ALDH1A3 or ALDH3A2 or ALDH1A2 or ALDH3A1 or ALDH1A2 or ALDH1A1 or ALDH3B1 or ALDH1A2 or ALDH3B2

13. "Uronolactonase, Endoplasmic Reticulum" (Kidney_UROLACer), EC 3.1.1.19
   Hydrogen Ion + D-Glucuronic acid ⇌ H2O + "D-Glucurono-6,3-lactone"  (endoplasmic reticulum)

14. Dehydroascorbate Reductase (Brain_DASCBR), EC 1.6.5.4
   NADPH + Dehydroascorbic acid → NADP + Ascorbic acid  (cytosol)
   Genes: GLRX or GLRX2 or GLRX2

15. Glutathione Dehydrogenase (Dehydroascorbate Reductase) (Brain_GTHDH)
   Dehydroascorbic acid + 2 Glutathione → Hydrogen Ion + Ascorbic acid + Oxidized glutathione  (cytosol)

16. Dehydroascorbate Reductase (Lung_DASCBR), EC 1.6.5.4
   NADPH + Dehydroascorbic acid → NADP + Ascorbic acid  (cytosol)
   Genes: GLRX or GLRX2 or GLRX2

17. Dehydroascorbate Reductase (Muscle_DASCBR), EC 1.6.5.4
   NADPH + Dehydroascorbic acid → NADP + Ascorbic acid  (cytosol)
   Genes: GLRX or GLRX2 or GLRX2

18. Dehydroascorbate Reductase (Skin_DASCBR), EC 1.6.5.4
   NADPH + Dehydroascorbic acid → NADP + Ascorbic acid  (cytosol)
   Genes: GLRX or GLRX2 or GLRX2

19. Dehydroascorbate Reductase (Adipocytes_DASCBR), EC 1.6.5.4
   NADPH + Dehydroascorbic acid → NADP + Ascorbic acid  (cytosol)
   Genes: GLRX or GLRX2 or GLRX2

20. Dehydroascorbate Reductase (Heart_DASCBR), EC 1.6.5.4
   NADPH + Dehydroascorbic acid → NADP + Ascorbic acid  (cytosol)
   Genes: GLRX or GLRX2 or GLRX2

21. Dehydroascorbate Reductase (Scord_DASCBR), EC 1.6.5.4
   NADPH + Dehydroascorbic acid → NADP + Ascorbic acid  (cytosol)
   Genes: GLRX or GLRX2 or GLRX2

22. Dehydroascorbate Reductase (Agland_DASCBR), EC 1.6.5.4
   NADPH + Dehydroascorbic acid → NADP + Ascorbic acid  (cytosol)
   Genes: GLRX or GLRX2 or GLRX2

23. Dehydroascorbate Reductase (Urinarybladder_DASCBR), EC 1.6.5.4
   NADPH + Dehydroascorbic acid → NADP + Ascorbic acid  (cytosol)
   Genes: GLRX or GLRX2 or GLRX2

24. Dehydroascorbate Reductase (Pthyroidgland_DASCBR), EC 1.6.5.4
   NADPH + Dehydroascorbic acid → NADP + Ascorbic acid  (cytosol)
   Genes: GLRX or GLRX2 or GLRX2

25. Dehydroascorbate Reductase (Stomach_DASCBR), EC 1.6.5.4
   NADPH + Dehydroascorbic acid → NADP + Ascorbic acid  (cytosol)
   Genes: GLRX or GLRX2 or GLRX2

26. Dehydroascorbate Reductase (Uterus_DASCBR), EC 1.6.5.4
   NADPH + Dehydroascorbic acid → NADP + Ascorbic acid  (cytosol)
   Genes: GLRX or GLRX2 or GLRX2

27. Dehydroascorbate Reductase (Breast_DASCBR), EC 1.6.5.4
   NADPH + Dehydroascorbic acid → NADP + Ascorbic acid  (cytosol)
   Genes: GLRX or GLRX2 or GLRX2

28. Dehydroascorbate Reductase (Cervix_DASCBR), EC 1.6.5.4
   NADPH + Dehydroascorbic acid → NADP + Ascorbic acid  (cytosol)
   Genes: GLRX or GLRX2 or GLRX2

29. Dehydroascorbate Reductase (Bcells_DASCBR), EC 1.6.5.4
   NADPH + Dehydroascorbic acid → NADP + Ascorbic acid  (cytosol)
   Genes: GLRX or GLRX2 or GLRX2

30. Glutathione Dehydrogenase (Dehydroascorbate Reductase) (Bcells_GTHDH)
   Dehydroascorbic acid + 2 Glutathione → Hydrogen Ion + Ascorbic acid + Oxidized glutathione  (cytosol)

31. Dehydroascorbate Reductase (CD4Tcells_DASCBR), EC 1.6.5.4
   NADPH + Dehydroascorbic acid → NADP + Ascorbic acid  (cytosol)
   Genes: GLRX or GLRX2 or GLRX2

32. Glutathione Dehydrogenase (Dehydroascorbate Reductase) (CD4Tcells_GTHDH)
   Dehydroascorbic acid + 2 Glutathione → Hydrogen Ion + Ascorbic acid + Oxidized glutathione  (cytosol)

33. Dehydroascorbate Reductase (Monocyte_DASCBR), EC 1.6.5.4
   NADPH + Dehydroascorbic acid → NADP + Ascorbic acid  (cytosol)
   Genes: GLRX or GLRX2 or GLRX2

34. Dehydroascorbate Reductase (Platelet_DASCBR), EC 1.6.5.4
   NADPH + Dehydroascorbic acid → NADP + Ascorbic acid  (cytosol)
   Genes: GLRX or GLRX2 or GLRX2

35. Glutathione Dehydrogenase (Dehydroascorbate Reductase) (Platelet_GTHDH)
   Dehydroascorbic acid + 2 Glutathione → Hydrogen Ion + Ascorbic acid + Oxidized glutathione  (cytosol)

36. Dehydroascorbate Reductase (RBC_DASCBR), EC 1.6.5.4
   NADPH + Dehydroascorbic acid → NADP + Ascorbic acid  (cytosol)
   Genes: GLRX or GLRX2 or GLRX2

37. Glutathione Dehydrogenase (Dehydroascorbate Reductase) (RBC_GTHDH)
   Dehydroascorbic acid + 2 Glutathione → Hydrogen Ion + Ascorbic acid + Oxidized glutathione  (cytosol)

38. Glutathione Dehydrogenase (Dehydroascorbate Reductase) (Lung_GTHDH)
   Dehydroascorbic acid + 2 Glutathione → Hydrogen Ion + Ascorbic acid + Oxidized glutathione  (cytosol)

39. Glutathione Dehydrogenase (Dehydroascorbate Reductase) (Retina_GTHDH)
   Dehydroascorbic acid + 2 Glutathione → Hydrogen Ion + Ascorbic acid + Oxidized glutathione  (cytosol)

40. Glutathione Dehydrogenase (Dehydroascorbate Reductase) (Heart_GTHDH)
   Dehydroascorbic acid + 2 Glutathione → Hydrogen Ion + Ascorbic acid + Oxidized glutathione  (cytosol)

41. Ascorbic Acid Oxidase (Spleen_ASCBOX)
   3 Hydrogen Ion + Ascorbic acid + 2 Superoxide → 2 Hydrogen peroxide + Dehydroascorbic acid  (cytosol)

42. Dehydroascorbate Reductase (Spleen_DASCBR), EC 1.6.5.4
   NADPH + Dehydroascorbic acid → NADP + Ascorbic acid  (cytosol)
   Genes: GLRX or GLRX2 or GLRX2

43. Ascorbic Acid Oxidase (Thyroidgland_ASCBOX)
   3 Hydrogen Ion + Ascorbic acid + 2 Superoxide → 2 Hydrogen peroxide + Dehydroascorbic acid  (cytosol)

44. Dehydroascorbate Reductase (Thyroidgland_DASCBR), EC 1.6.5.4
   NADPH + Dehydroascorbic acid → NADP + Ascorbic acid  (cytosol)
   Genes: GLRX or GLRX2 or GLRX2

45. Ascorbic Acid Oxidase (Ovary_ASCBOX)
   3 Hydrogen Ion + Ascorbic acid + 2 Superoxide → 2 Hydrogen peroxide + Dehydroascorbic acid  (cytosol)

46. Dehydroascorbate Reductase (Ovary_DASCBR), EC 1.6.5.4
   NADPH + Dehydroascorbic acid → NADP + Ascorbic acid  (cytosol)
   Genes: GLRX or GLRX2 or GLRX2

47. Ascorbic Acid Oxidase (Nkcells_ASCBOX)
   3 Hydrogen Ion + Ascorbic acid + 2 Superoxide → 2 Hydrogen peroxide + Dehydroascorbic acid  (cytosol)

48. Dehydroascorbate Reductase (Nkcells_DASCBR), EC 1.6.5.4
   NADPH + Dehydroascorbic acid → NADP + Ascorbic acid  (cytosol)
   Genes: GLRX or GLRX2 or GLRX2

49. Glutathione Dehydrogenase (Dehydroascorbate Reductase) (Nkcells_GTHDH)
   Dehydroascorbic acid + 2 Glutathione → Hydrogen Ion + Ascorbic acid + Oxidized glutathione  (cytosol)